Starch and sucrose metabolism in an organism or community that the file does not name
Subsystem of YT_bin_29_pep (JianfengLiu1/Biohydrogen_GEMs_iMeta), a genome-scale metabolic model of an organism or community that the file does not name. It holds 8 reactions and 4 genes.
The model file names no subsystems; reactions are grouped by the subsystem or pathway that their identifiers have in BiGG, VMH, KEGG or MetaCyc, so a group may be only a fragment of its pathway.

1. Beta-glucosidase (BGLA), EC 3.2.1.21, 3.2.1.74
   Cellobiose + H2O <-> 2 D-Glucose  (cytosol)
   Genes: YT_bin_29_GM000221

2. Beta-fructofuranosidase (FFSD1r)
   H2O + Alpha,alpha'-Trehalose 6-phosphate <-> D-Fructose + D-Glucose 6-phosphate  (cytosol)

3. Glycogen synthase  ADPGlc   4 units (GLCS3_1)
   4 ADPglucose -> 4 ADP + Glycogen 4 units linear glucan + 4 H+  (cytosol)

4. 1 4 alpha glucan branching enzyme  glyg4n   bglyg4n (GLBRAN3)
   Glycogen 4 units linear glucan -> Branching glycogen 4 units  (cytosol)
   Genes: YT_bin_29_GM001603

5. Glycogen phosphorylase  4 units (GLCP4)
   Branching glycogen 4 units + 4 Phosphate -> 4 D-Glucose 1-phosphate  (cytosol)

6. RXN-12960 (MAK)
   ATP + Maltose <-> ADP + H+ + Alpha-maltose 1-phosphate  (cytosol)
   Genes: YT_bin_29_GM000284

7. Maltosyltransferase  4 units specific (MALTT)
   2 Alpha-maltose 1-phosphate -> Glycogen 4 units linear glucan + 2 Phosphate  (cytosol)

8. Alpha glucosidase (MALT), EC 3.2.1.20
   H2O + Maltose -> 2 D-Glucose  (cytosol)
   Genes: YT_bin_29_GM001408